De Novo Triacylglycerol Biosynthesis TG(a-25:0/8:0/i-16:0) (PW164920)

Organism: Bos taurus
Category: Metabolic
Propagated by homology from PW040008

Summary:
A triglyceride (TG, triacylglycerol, TAG, or triacylglyceride) is an ester derived from glycerol and three fatty acids. Triglycerides are the main constituents of body fat in humans and other animals, as well as vegetable fat. They are also present in the blood to enable the bidirectional transference of adipose fat and blood glucose from the liver, and are a major component of human skin oils. (Wikipedia) De novo biosynthesis of triglycerides is also known as the phosphatidic acid pathway, and it is mainly associated with the liver and adipose tissue. All membrane-localized enzymes are coloured dark green in the image. First, dihydroxyacetone phosphate (or glycerone phosphate) from glycolysis is used by the cytosolic enzyme glycerol-3-phosphate dehydrogenase [NAD(+)] to synthesize sn-glycerol 3-phosphate. Second, the mitochondrial outer membrane enzyme glycerol-3-phosphate acyltransferase esterifies an acyl-group to the sn-1 position of sn-glycerol 3-phosphate to form 1-acyl-sn-glycerol 3-phosphate (lysophosphatidic acid or LPA). The next three steps are localized to the endoplasmic reticulum membrane. The enzyme 1-acyl-sn-glycerol-3-phosphate acyltransferase converts LPA into phosphatidic acid (1,2-diacyl-sn-glycerol 3-phosphate) by esterifying an acyl-group to the sn-2 position of the glycerol backbone. Next, magnesium-dependent phosphatidate phosphatase catalyzes the conversion of phosphatidic acid into diacylglycerol. Last, the enzyme diacylglycerol O-acyltransferase synthesizes triacylglycerol from diacylglycerol and a fatty acyl-CoA.

Proteins:
Glycerol-3-phosphate dehydrogenase [NAD(+)], cytoplasmic (GPD1, Q5EA88)

Metabolites:
Anteisopentacosanoyl-CoA; Coenzyme A; DG(a-25:0/8:0/0:0); Dihydroxyacetone phosphate; Glycerol 3-phosphate; Hydrogen Ion; Isohexadecanoyl-CoA; LysoPA(a-25:0/0:0); NAD; NADH; Octanoyl-CoA; PA(a-25:0/8:0); Phosphate; TG(a-25:0/8:0/i-16:0); Water

Reactions among these elements:
1. Dihydroxyacetone phosphate + NADH => Glycerol 3-phosphate + NAD; enzyme: Glycerol-3-phosphate dehydrogenase [NAD(+)], cytoplasmic (GPD1)
2. Anteisopentacosanoyl-CoA + Glycerol 3-phosphate => Coenzyme A + LysoPA(a-25:0/0:0); enzyme: Glycerol-3-phosphate acyltransferase (GNPAT)
3. LysoPA(a-25:0/0:0) + Octanoyl-CoA => Coenzyme A + PA(a-25:0/8:0); enzyme: 1-Acyl-sn-glycerol-3-phosphate acyltransferase
4. PA(a-25:0/8:0) + Water => DG(a-25:0/8:0/0:0) + Phosphate; enzyme: Phosphatidate phosphatase
5. DG(a-25:0/8:0/0:0) + Isohexadecanoyl-CoA => TG(a-25:0/8:0/i-16:0) + Coenzyme A; enzyme: Diacylglycerol O-acyltransferase